One subsystem of KBase model GCF_001787335.1, a genome-scale metabolic model of Kozakia baliensis: 5 reactions and 8 genes.
The model file names no subsystems; reactions are grouped by the subsystem or pathway that their identifiers have in BiGG, VMH, KEGG or MetaCyc, so a group may be only a fragment of its pathway.

reaction | equation | compartment | EC | gene rule | PMID
Biotin synthase | S-Adenosyl-L-methionine + S + Dethiobiotin → L-Methionine + H+ + BIOT + 5'-Deoxyadenosine | cytosol | 2.8.1.6 | A0U89_RS08995 | -
2C-methyl-D-erythritol 2,4 cyclodiphosphate dehydratase | NADH + H+ + 2-C-methyl-D-erythritol2-4-cyclodiphosphate → H2O + NAD + 1-Hydroxy-2-methyl-2-butenyl 4-diphosphate | cytosol | - | A0U89_RS07620 | -
thiazole phosphate synthesis | ATP + L-Tyrosine + L-Cysteine + 1-deoxy-D-xylulose5-phosphate → H2O + CO2 + PPi + AMP + L-Alanine + 2 H+ + 4-Methyl-5--2-phosphoethyl-thiazole + 4-Hydroxy-benzylalcohol | cytosol | - | A0U89_RS02575 and A0U89_RS12660 and A0U89_RS01755 and A0U89_RS07470 and A0U89_RS02580 | -
Cobalt-precorrin-2 C(20)-methyltransferase | S-Adenosyl-L-methionine + 2 H+ + Cobalt-precorrin 2 ⇌ S-Adenosyl-homocysteine + Cobalt-precorrin 3 | cytosol | 2.1.1.151 | A0U89_RS06130 | -
S-adenosylmethione:2-demethylmenaquinone methyltransferase | S-Adenosyl-L-methionine + 2-Demethylmenaquinone 8 → S-Adenosyl-homocysteine + H+ + Menaquinone 8 | cytosol | - | - | -

Genes: A0U89_RS08995, A0U89_RS07620, A0U89_RS02575, A0U89_RS12660, A0U89_RS01755, A0U89_RS07470, A0U89_RS02580, A0U89_RS06130

Subsystem: Cofactor and Prosthetic Group Biosynthesis